# Pinene, camphor and geraniol degradation - Halobacterium sp. BOL4-2
KEGG pathway habo00907
Organism: Halobacterium sp. BOL4-2 (Prokaryotes > Archaea > Methanobacteriota > Halobacterium)
Projected from a reference pathway through KEGG orthologs, so not all of it need apply to this organism.
Only part of this genome's gene assignments is listed here.
Class: Metabolism > Metabolism of terpenoids and polyketides

Reactions
  7-Methyl-3-oxo-6-octenoyl-CoA => 5-Methylhex-4-enoyl-CoA. 7-Methyl-3-oxo-6-octenoyl-CoA + CoA <=> 5-Methylhex-4-enoyl-CoA + Acetyl-CoA (R08091, EC 2.3.1.16). Catalysed by acetyl-CoA acyltransferase: JRZ79_08015.
  5-Methyl-3-oxo-4-hexenoyl-CoA => 3-Methylcrotonyl-CoA. 5-Methyl-3-oxo-4-hexenoyl-CoA + CoA <=> 3-Methylcrotonyl-CoA + Acetyl-CoA (R08095, EC 2.3.1.16). Catalysed by acetyl-CoA acyltransferase: JRZ79_08015.
